KBase model GCF_000178875.2: Inorganic Ion Transport and Metabolism
Organism: Shewanella baltica OS678
8 reactions and 13 genes.
The model file names no subsystems; reactions are grouped by the subsystem or pathway that their identifiers have in BiGG, VMH, KEGG or MetaCyc, so a group may be only a fragment of its pathway.

reaction | equation | compartment | EC | gene rule | PMID
Cadmium-translocating P-type ATPase | H2O [cytosol] + ATP [cytosol] + Cd2+ [cytosol] → ADP [cytosol] + Phosphate [cytosol] + H+ [cytosol] + Cd2+ [extracellular space] | several | 3.6.3.3, 3.6.3.46, 3.A.3.-.- | SBAL678_RS31185 | -
iron (II) transport via ABC system | H2O [cytosol] + ATP [cytosol] + Fe2+ [extracellular space] → ADP [cytosol] + Phosphate [cytosol] + H+ [cytosol] + Fe2+ [cytosol] | several | - | feoB | -
phosphate-transporting ATPase | H2O [cytosol] + ATP [cytosol] + Phosphate [extracellular space] ⇌ ADP [cytosol] + 2 Phosphate [cytosol] + H+ [cytosol] | several | 3.6.3.27, 3.A.1.7.-, 7.3.2.1 | pstB and SBAL678_RS30520 and pstA and SBAL678_RS31335 | -
zinc transport via ABC system | H2O [cytosol] + ATP [cytosol] + Zn2+ [extracellular space] → ADP [cytosol] + Phosphate [cytosol] + Zn2+ [cytosol] + H+ [cytosol] | several | 3.A.1.15.-, 7.2.2.s | SBAL678_RS43265 and SBAL678_RS43270 | -
sulfate-transporting ATPase | H2O [cytosol] + ATP [cytosol] + Sulfate [extracellular space] → ADP [cytosol] + Phosphate [cytosol] + Sulfate [cytosol] + H+ [cytosol] | several | 3.6.3.25 | cysZ or (cysT and cysW and SBAL678_RS28950 and cysP) | -
ATP phosphohydrolase (ferric-ion-transporting) | H2O [cytosol] + ATP [cytosol] + fe3 [extracellular space] → ADP [cytosol] + Phosphate [cytosol] + H+ [cytosol] + fe3 [cytosol] | several | 3.6.3.30, 7.2.2.e | - | -
Mercury (Hg+2) ABC transporter | H2O [cytosol] + ATP [cytosol] + Hg2+ [cytosol] → ADP [cytosol] + Phosphate [cytosol] + H+ [cytosol] + Hg2+ [extracellular space] | several | - | SBAL678_RS31185 | -
thiosulfate transport via ABC system | H2O [cytosol] + ATP [cytosol] + H2S2O3 [extracellular space] → ADP [cytosol] + Phosphate [cytosol] + H+ [cytosol] + H2S2O3 [cytosol] | several | 3.6.3.25, 7.3.2.d | cysP or SBAL678_RS28950 | -

Genes: SBAL678_RS31185, feoB, pstB, SBAL678_RS30520, pstA, SBAL678_RS31335, SBAL678_RS43265, SBAL678_RS43270, cysZ, cysT, cysW, SBAL678_RS28950, cysP